One subsystem of Path2Models BMID000000141285, a genome-scale metabolic model of Escherichia coli O9:H4 (strain HS): 112 reactions and 157 genes.
The model assigns no subsystems; reactions are grouped by the KEGG pathway of their KEGG reaction, so a group may be only a fragment of its pathway. Arrows are two-way because the pipeline did not curate directions.

- pyruvate + ATP <-> H(+) + ADP + phosphoenolpyruvate in the intracellular. ATP:pyruvate 2-O-phosphotransferase (EC 2.7.1.40), encoded by EcHS_A1757 or EcHS_A1947 or EcHS_A2669 or EcHS_A1781 or MetaCyc_GHHI_1747_MONOMER or MetaCyc_GHHI_1939_MONOMER.
- H(+) + pyruvate + GTP <-> H(+) + GDP(2-) + phosphoenolpyruvate in the intracellular. GTP:pyruvate 2-O-phosphotransferase (EC 2.7.1.40), encoded by EcHS_A1757 or EcHS_A1947 or EcHS_A2669.
- thioredoxin + GDP(2-) <-> thioredoxin disulfide + H2O + dGDP in the intracellular. 2'-Deoxyguanosine 5'-diphosphate:oxidized-thioredoxin 2'-oxidoreductase (EC 1.17.4.1), encoded by EcHS_A2374 or EcHS_A2375 or EcHS_A2811 or EcHS_A2812.
- dGDP + ADP <-> ATP + dGMP(2-) in the intracellular. ATP:dGMP phosphotransferase (EC 2.7.4.12, 2.7.4.8), encoded by EcHS_A3859.
- H2O + dGMP(2-) <-> 2'-deoxyguanosine + phosphate in the intracellular. 2'-Deoxyguanosine 5'-monophosphate phosphohydrolase (EC 3.1.3.2, 3.1.3.31, 3.1.3.5, 3.1.3.6, 3.6.1.11), encoded by EcHS_A0557 or EcHS_A2440 or EcHS_A2882 or EcHS_A4608.
- guanine + 2-deoxy-alpha-D-ribose 1-phosphate(2-) <-> 2'-deoxyguanosine + phosphate in the intracellular. Deoxyguanosine:orthophosphate ribosyltransferase (EC 2.4.2.1, 2.4.2.4), encoded by EcHS_A4619 or MetaCyc_GHHI_4610_MONOMER.
- H2O + dGTP(3-) <-> H(+) + triphosphate(4-) + 2'-deoxyguanosine in the intracellular. dGTP triphosphohydrolase (EC 3.1.5.1), encoded by EcHS_A0164 or MetaCyc_GHHI_163_MONOMER.
- H(+) + dGMP(2-) + ADP <-> ATP + 2'-deoxyguanosine in the intracellular. ATP:deoxyguanosine 5'-phosphotransferase (EC 2.7.1.113, 2.7.1.74), encoded by EcHS_A0557 or EcHS_A2440 or EcHS_A2882 or EcHS_A4608.
- H2O + dGTP(3-) <-> H(+) + diphosphate(3-) + dGMP(2-) in the intracellular. 2'-Deoxyguanosine 5'-triphosphate diphosphohydrolase (EC 3.5.4.25, 3.6.1.-, 3.6.1.19, 3.6.1.23, 3.6.1.55, 3.6.1.56), encoded by EcHS_A3114.
- H2O + L-glutamine zwitterion + 5-phosphoribosyl diphosphate <-> diphosphate(3-) + 5-phosphonato-D-ribosylaminium(1-) + L-glutamate in the intracellular. 5-phosphoribosylamine:diphosphate phospho-alpha-D-ribosyltransferase (glutamate-amidating) (EC 2.4.2.14), encoded by EcHS_A2463 or MetaCyc_GHHI_2449_MONOMER.
- H2O + 5'-xanthylate(2-) + ATP + L-glutamine zwitterion <-> 2 H(+) + diphosphate(3-) + GMP(3-) + AMP + L-glutamate in the intracellular. Xanthosine-5'-phosphate:L-glutamine amido-ligase (AMP-forming) (EC 6.3.4.1, 6.3.5.2), encoded by EcHS_A2658 or MetaCyc_GHHI_2638_MONOMER.
- H2O + ATP + L-glutamine zwitterion + N(2)-formyl-N(1)-(5-phospho-D-ribosyl)glycinamide(2-) <-> H(+) + 2-(Formamido)-N1-(5-prime-phosphoribosyl)acetamidine + ADP + L-glutamate + phosphate in the intracellular. 5'-Phosphoribosylformylglycinamide:L-glutamine amido-ligase (ADP-forming) (EC 6.3.5.3), encoded by EcHS_A2710 or MetaCyc_GHHI_2695_MONOMER.
- H(+) + ATP + 2-(Formamido)-N1-(5-prime-phosphoribosyl)acetamidine <-> H(+) + 5-amino-1-(5-phosphonato-D-ribosyl)imidazol-3-ium + ADP + phosphate in the intracellular. 2-(Formamido)-N1-(5-phosphoribosyl)acetamidine cyclo-ligase (ADP-forming) (EC 6.3.3.1), encoded by EcHS_A2634 or MetaCyc_GHHI_2615_MONOMER.
- 2 H(+) + 5-carboxylatoamino-1-(5-O-phosphonato-D-ribosyl)imidazole(3-) + ADP + phosphate <-> ATP + 5-amino-1-(5-phosphonato-D-ribosyl)imidazol-3-ium + bicarbonate in the intracellular. 5-amino-1-(5-phospho-D-ribosyl)imidazole:carbon-dioxide ligase (ADP-forming) (EC 6.3.4.18), encoded by EcHS_A0597 or MetaCyc_GHHI_595_MONOMER.
- 2 H(+) + 5-amino-1-(5-phosphonato-D-ribosyl)imidazole-4-carboxylate <-> CO(2) + 5-amino-1-(5-phosphonato-D-ribosyl)imidazol-3-ium in the intracellular. 1-(5-phospho-D-ribosyl)-5-amino-4-imidazolecarboxylate carboxy-lyase (EC 4.1.1.21), encoded by MetaCyc_GHHI_595_MONOMER or MetaCyc_GHHI_596_MONOMER.
- 2 H(+) + H2O + allantoate <-> CO(2) + NH4(+) + (S)-2-ureidoglycine in the intracellular. allantoate amidinohydrolase (decarboxylating) (EC 3.5.3.9), encoded by EcHS_A0590 or MetaCyc_GHHI_588_MONOMER.
- H2O + (S)-2-ureidoglycine <-> NH4(+) + (-)-ureidoglycolate in the intracellular. Ureidoglycine aminohydrolase (EC 3.5.3.-, 3.5.3.9), encoded by EcHS_A0589 or MetaCyc_GHHI_587_MONOMER.
- H(+) + H2O + 2'-deoxyadenosine <-> NH4(+) + 2'-deoxyinosine in the intracellular. Deoxyadenosine aminohydrolase (EC 3.5.4.17, 3.5.4.4), encoded by EcHS_A1698 or MetaCyc_GHHI_1688_MONOMER.
- hypoxanthine + 2-deoxy-alpha-D-ribose 1-phosphate(2-) <-> phosphate + 2'-deoxyinosine in the intracellular. Deoxyinosine:orthophosphate ribosyltransferase (EC 2.4.2.1, 2.4.2.4), encoded by EcHS_A4619 or MetaCyc_GHHI_4610_MONOMER.
- H(+) + H2O + adenosine <-> NH4(+) + inosine in the intracellular. Adenosine aminohydrolase (EC 3.5.4.4), encoded by EcHS_A1698 or MetaCyc_GHHI_1688_MONOMER.
- H(+) + IMP(2-) + ADP <-> ATP + inosine in the intracellular. ATP:inosine 5'-phosphotransferase (EC 2.7.1.73), encoded by EcHS_A0554 or MetaCyc_GHHI_552_MONOMER.
- inosine + phosphate <-> IMP(2-) + H2O in the intracellular. Inosine 5'-monophosphate phosphohydrolase (EC 3.1.3.1, 3.1.3.31, 3.1.3.5), encoded by EcHS_A0557 or EcHS_A2440 or EcHS_A2882 or EcHS_A4608 or MetaCyc_GHHI_555_MONOMER or MetaCyc_GHHI_2867_MONOMER or MetaCyc_GHHI_4599_MONOMER.
- H(+) + IMP(2-) + L-aspartate(1-) + GTP <-> 2 H(+) + GDP(2-) + N(6)-(1,2-dicarboxylatoethyl)-AMP(4-) + phosphate in the intracellular. IMP:L-aspartate ligase (GDP-forming) (EC 6.3.4.4), encoded by EcHS_A4420 or MetaCyc_GHHI_4412_MONOMER.
- AMP + fumarate(2-) <-> N(6)-(1,2-dicarboxylatoethyl)-AMP(4-) in the intracellular. N6-(1,2-dicarboxyethyl)AMP AMP-lyase (fumarate-forming) (EC 4.3.2.2), encoded by EcHS_A1251 or MetaCyc_GHHI_1244_MONOMER.
- H(+) + GMP(3-) + ATP <-> GDP(2-) + ADP in the intracellular. ATP:GMP phosphotransferase (EC 2.7.4.8), encoded by EcHS_A3859 or MetaCyc_GHHI_3853_MONOMER.
- H(+) + guanosine 3',5'-bis(diphosphate) + H2O <-> diphosphate(3-) + GDP(2-) in the intracellular. guanosine-3',5'-bis(diphosphate) 3'-diphosphohydrolase (EC 3.1.7.2), encoded by EcHS_A3861 or MetaCyc_GHHI_3855_MONOMER.
- A 3'-phosphopolynucleotide + phosphate <-> GDP(2-) + A 3'-phosphopolynucleotide in the intracellular. polyribonucleotide:phosphate guanylyltransferase (EC 2.7.7.8), encoded by EcHS_A3356.
- A 3'-phosphopolynucleotide + phosphate <-> A 3'-phosphopolynucleotide + ADP in the intracellular. polyribonucleotide:phosphate adenylyltransferase (EC 2.7.7.8), encoded by EcHS_A3356.
- ATP + A 3'-phosphopolynucleotide <-> diphosphate(3-) + A 3'-phosphopolynucleotide in the intracellular. ATP:polynucleotide adenylyltransferase (EC 2.7.7.19, 2.7.7.48, 2.7.7.6), encoded by EcHS_A3489 or EcHS_A3860 or EcHS_A4220 or EcHS_A4221.
- A 3'-phosphopolynucleotide + GTP <-> diphosphate(3-) + A 3'-phosphopolynucleotide in the intracellular. GTP:RNA guanylyltransferase (DNA-directed) (EC 2.7.7.48, 2.7.7.6), encoded by EcHS_A3489 or EcHS_A3860 or EcHS_A4220 or EcHS_A4221.
- ATP <-> diphosphate(3-) + 3',5'-cyclic AMP(1-) in the intracellular. ATP diphosphate-lyase (cyclizing; 3',5'-cyclic-AMP-forming) (EC 4.6.1.1), encoded by EcHS_A4026 or MetaCyc_GHHI_3223_MONOMER or MetaCyc_GHHI_4020_MONOMER.
- H2O + 3',5'-cyclic AMP(1-) <-> H(+) + AMP in the intracellular. adenosine 3',5'-phosphate 5'-nucleotidohydrolase (EC 3.1.4.17, 3.1.4.53), encoded by MetaCyc_GHHI_1565_MONOMER or MetaCyc_GHHI_3201_MONOMER.
- diphosphate(3-) + DNA <-> dATP + DNA in the intracellular. Deoxyadenosine 5'-triphosphate:DNA deoxynucleotidyltransferase (DNA-directed) (EC 2.7.7.7), encoded by EcHS_A0186 or EcHS_A0218 or EcHS_A0547 or EcHS_A0692 or EcHS_A1221 or EcHS_A1933 or EcHS_A3914 or EcHS_A4088 or EcHS_A4515 or EcHS_A4606.
- thioredoxin + ATP <-> thioredoxin disulfide + H2O + dATP in the intracellular. 2'-Deoxyadenosine 5'-triphosphate:oxydized-thioredoxin 2'-oxidoreductase (EC 1.17.4.2), encoded by EcHS_A4492.
- ATP + dADP <-> dATP + ADP in the intracellular. ATP:dADP phosphotransferase (EC 2.7.4.6), encoded by EcHS_A2669 or EcHS_A1757 or EcHS_A1947 or MetaCyc_GHHI_2650_MONOMER.
- pyruvate + dATP <-> H(+) + dADP + phosphoenolpyruvate in the intracellular. dATP:pyruvate 2-O-phosphotransferase (EC 2.7.1.40), encoded by EcHS_A1757 or EcHS_A1947 or EcHS_A2669.
- thioredoxin + ADP <-> thioredoxin disulfide + H2O + dADP in the intracellular. 2'-Deoxyadenosine 5'-diphosphate:oxidized-thioredoxin 2'-oxidoreductase (EC 1.17.4.1), encoded by EcHS_A2374 or EcHS_A2375 or EcHS_A2811 or EcHS_A2812 or MetaCyc_GHHI_2361_MONOMER or MetaCyc_GHHI_2362_MONOMER or MetaCyc_GHHI_2795_MONOMER or MetaCyc_GHHI_2796_MONOMER or MetaCyc_GHHI_2913_MONOMER.
- dADP + ADP <-> ATP + dAMP in the intracellular. ATP:dAMP phosphotransferase (EC 2.7.4.11, 2.7.4.3), encoded by EcHS_A0551.
- H2O + dAMP <-> 2'-deoxyadenosine + phosphate in the intracellular. 2'-Deoxyadenosine 5'-monophosphate phosphohydrolase (EC 3.1.3.5), encoded by EcHS_A0557 or EcHS_A2440 or EcHS_A2882 or EcHS_A4608.
- adenine + 2-deoxy-alpha-D-ribose 1-phosphate(2-) <-> 2'-deoxyadenosine + phosphate in the intracellular. Deoxyadenosine:orthophosphate ribosyltransferase (EC 2.4.2.1, 2.4.2.4), encoded by EcHS_A4619.
- H(+) + dAMP + ADP <-> ATP + 2'-deoxyadenosine in the intracellular. ATP:deoxyadenosine 5'-phosphotransferase (EC 2.7.1.74, 2.7.1.76), encoded by EcHS_A0557 or EcHS_A2440 or EcHS_A2882 or EcHS_A4608.
- thioredoxin + GTP <-> thioredoxin disulfide + H2O + dGTP(3-) in the intracellular. 2'-Deoxyguanosine 5'-triphosphate:oxydized-thioredoxin 2'-oxidoreductase (EC 1.17.4.2), encoded by EcHS_A4492.
- H(+) + ATP + dGDP <-> dGTP(3-) + ADP in the intracellular. ATP:dGDP phosphotransferase (EC 2.7.4.6), encoded by EcHS_A2669 or EcHS_A1757 or EcHS_A1947 or MetaCyc_GHHI_2650_MONOMER.
- diphosphate(3-) + DNA <-> dGTP(3-) + DNA in the intracellular. Deoxyguanosine 5'-triphosphate:DNA deoxynucleotidyltransferase (DNA-directed) (EC 2.7.7.7), encoded by EcHS_A0186 or EcHS_A0218 or EcHS_A0547 or EcHS_A0692 or EcHS_A1221 or EcHS_A1933 or EcHS_A3914 or EcHS_A4088 or EcHS_A4515 or EcHS_A4606.
- pyruvate + dGTP(3-) <-> H(+) + dGDP + phosphoenolpyruvate in the intracellular. dGTP:pyruvate 2-O-phosphotransferase (EC 2.7.1.40), encoded by EcHS_A1757 or EcHS_A1947 or EcHS_A2669.
- adenine + 5-phosphoribosyl diphosphate <-> diphosphate(3-) + AMP in the intracellular. AMP:diphosphate phospho-D-ribosyltransferase (EC 2.4.2.7, 2.4.2.8), encoded by EcHS_A0546 or MetaCyc_GHHI_544_MONOMER.
- 2 H(+) + diphosphate(3-) + GMP(3-) + AMP <-> NH4(+) + 5'-xanthylate(2-) + ATP in the intracellular. Xanthosine-5'-phosphate:ammonia ligase (AMP-forming) (EC 6.3.4.1, 6.3.5.2), encoded by EcHS_A2658 or MetaCyc_GHHI_2638_MONOMER.
- H(+) + adenine + H2O <-> NH4(+) + hypoxanthine in the intracellular. Adenine aminohydrolase (EC 3.5.4.2), encoded by EcHS_A3878 or MetaCyc_GHHI_3872_MONOMER.
- hypoxanthine + 5-phosphoribosyl diphosphate <-> diphosphate(3-) + IMP(2-) in the intracellular. IMP:diphosphate phospho-D-ribosyltransferase (EC 2.4.2.8), encoded by EcHS_A0129 or MetaCyc_GHHI_128_MONOMER.
- 2 H(+) + GMP(3-) + NADPH <-> IMP(2-) + NH4(+) + NADP(+) in the intracellular. inosine-5'-phosphate:NADP+ oxidoreductase (aminating) (EC 1.6.6.8, 1.7.1.7), encoded by EcHS_A0109 or MetaCyc_GHHI_108_MONOMER.
- H(+) + NADH(2-) + 5'-xanthylate(2-) <-> IMP(2-) + H2O + NAD(+) in the intracellular. IMP:NAD+ oxidoreductase (EC 1.1.1.205), encoded by EcHS_A2659 or MetaCyc_GHHI_2639_MONOMER.
- H2O + ITP(3-) <-> H(+) + diphosphate(3-) + IMP(2-) in the intracellular. Inosine 5'-triphosphate pyrophosphohydrolase (EC 3.6.1.-, 3.6.1.19, 3.6.1.8), encoded by EcHS_A2925 or EcHS_A3114.
- IMP(2-) + H2O <-> 5-formamido-1-(5-phospho-D-ribosyl)imidazole-4-carboxamide(2-) in the intracellular. IMP 1,2-hydrolase (decyclizing) (EC 2.1.2.3, 3.5.4.10), encoded by EcHS_A4240 or MetaCyc_GHHI_4234_MONOMER.
- 10-formyltetrahydrofolate(2-) + 5-amino-1-(5-phospho-D-ribosyl)imidazole-4-carboxamide(2-) <-> 5-formamido-1-(5-phospho-D-ribosyl)imidazole-4-carboxamide(2-) + (6S)-5,6,7,8-tetrahydrofolate in the intracellular. 10-Formyltetrahydrofolate:5'-phosphoribosyl-5-amino-4-imidazolecarboxamide formyltransferase (EC 2.1.2.3), encoded by EcHS_A4240 or EcHS_A1941 or EcHS_A2635 or MetaCyc_GHHI_4234_MONOMER.
- ATP + 5-amino-1-(5-phospho-D-ribosyl)imidazole-4-carboxamide(2-) + formate <-> 5-formamido-1-(5-phospho-D-ribosyl)imidazole-4-carboxamide(2-) + ADP + phosphate in the intracellular. 5-formaminoimidazole-4-carboxamide-1-beta-D-ribofuranosyl 5'-monophosphate synthetase (EC 6.3.4.-), encoded by EcHS_A4240.
- H(+) + N(2)-formyl-N(1)-(5-phospho-D-ribosyl)glycinamide(2-) + (6S)-5,6,7,8-tetrahydrofolate <-> 10-formyltetrahydrofolate(2-) + N(1)-(5-phospho-D-ribosyl)glycinamide(1-) in the intracellular. 10-Formyltetrahydrofolate:5'-phosphoribosylglycinamide formyltransferase (EC 2.1.2.2), encoded by EcHS_A1941 or EcHS_A2635 or EcHS_A4240 or MetaCyc_GHHI_2616_MONOMER.
- H(+) + N(1)-(5-phospho-D-ribosyl)glycinamide(1-) + ADP + phosphate <-> glycine + ATP + 5-phosphonato-D-ribosylaminium(1-) in the intracellular. 5-Phospho-D-ribosylamine:glycine ligase (ADP-forming) (EC 6.3.4.13), encoded by EcHS_A4239 or MetaCyc_GHHI_4233_MONOMER.
- hypoxanthine + D-ribose 5-phosphate <-> IMP(2-) + H2O in the intracellular. 5'-Inosinate phosphoribohydrolase (EC 3.2.2.12), encoded by EcHS_A0129.
- 9H-xanthine + 5-phosphoribosyl diphosphate <-> diphosphate(3-) + 5'-xanthylate(2-) in the intracellular. XMP:pyrophosphate phosphoribosyltransferase (EC 2.4.2.22, 2.4.2.8), encoded by EcHS_A0129 or EcHS_A0265 or MetaCyc_GHHI_265_MONOMER.
- guanine + 5-phosphoribosyl diphosphate <-> diphosphate(3-) + GMP(3-) in the intracellular. GMP:diphosphate 5-phospho-alpha-D-ribosyltransferase (EC 2.4.2.22, 2.4.2.7, 2.4.2.8), encoded by EcHS_A0129 or EcHS_A0265 or EcHS_A0546 or MetaCyc_GHHI_128_MONOMER.
- guanosine + phosphate <-> GMP(3-) + H2O in the intracellular. Guanosine 5'-monophosphate phosphohydrolase (EC 3.1.3.1, 3.1.3.2, 3.1.3.25, 3.1.3.31, 3.1.3.5, 3.1.3.6, 3.6.1.11), encoded by EcHS_A0557 or EcHS_A2440 or EcHS_A2882 or EcHS_A4608 or MetaCyc_GHHI_555_MONOMER or MetaCyc_GHHI_2867_MONOMER or MetaCyc_GHHI_4599_MONOMER.
- H(+) + GMP(3-) + ADP <-> ATP + guanosine in the intracellular. ATP:guanosine 5'-phosphotransferase (EC 2.7.1.73), encoded by EcHS_A0554 or MetaCyc_GHHI_552_MONOMER.
- guanine + alpha-D-ribose 1-phosphate(2-) <-> guanosine + phosphate in the intracellular. guanosine:phosphate alpha-D-ribosyltransferase (EC 2.4.2.1, 2.4.2.15), encoded by EcHS_A4619 or MetaCyc_GHHI_4610_MONOMER.
- H2O + guanosine <-> guanine + beta-D-ribose in the intracellular. Guanosine ribohydrolase (EC 3.2.2.1, 3.2.2.2, 3.2.2.8), encoded by EcHS_A2298.
- H2O + inosine <-> hypoxanthine + beta-D-ribose in the intracellular. Inosine ribohydrolase (EC 3.2.2.1, 3.2.2.2, 3.2.2.8), encoded by EcHS_A2298.
- H2O + adenosine <-> adenine + beta-D-ribose in the intracellular. Adenosine ribohydrolase (EC 3.2.2.1, 3.2.2.7, 3.2.2.8), encoded by EcHS_A2298 or EcHS_A4619.
- adenine + D-ribose 5-phosphate <-> AMP + H2O in the intracellular. AMP phosphoribohydrolase (EC 3.2.2.4), encoded by EcHS_A2105 or MetaCyc_GHHI_2094_MONOMER.
- adenosine + phosphate <-> adenine + alpha-D-ribose 1-phosphate(2-) in the intracellular. Adenosine:phosphate alpha-D-ribosyltransferase (EC 2.4.2.1, 2.4.2.28), encoded by EcHS_A4619 or EcHS_A2298 or MetaCyc_GHHI_4610_MONOMER.
- alpha-D-ribose 1-phosphate(2-) <-> D-ribose 5-phosphate in the intracellular. D-Ribose 1,5-phosphomutase (EC 5.4.2.2, 5.4.2.7), encoded by EcHS_A4618 or EcHS_A0735 or MetaCyc_GHHI_4609_MONOMER.
- H(+) + AMP + 5-phosphoribosyl diphosphate <-> ATP + D-ribose 5-phosphate in the intracellular. ATP:D-ribose-5-phosphate diphosphotransferase (EC 2.7.6.1), encoded by EcHS_A1312 or MetaCyc_GHHI_1304_MONOMER.
- H2O + ADP-D-ribose <-> 2 H(+) + AMP + D-ribose 5-phosphate in the intracellular. ADP-ribose ribophosphohydrolase (EC 3.6.1.-, 3.6.1.13, 3.6.1.21, 3.6.1.53), encoded by EcHS_A3212 or EcHS_A3592 or MetaCyc_GHHI_3203_MONOMER or MetaCyc_GHHI_3588_MONOMER.
- 9H-xanthine + alpha-D-ribose 1-phosphate(2-) <-> xanthosine + phosphate in the intracellular. Xanthosine:orthophosphate ribosyltransferase (EC 2.4.2.-, 2.4.2.1), encoded by EcHS_A4619 or MetaCyc_GHHI_4610_MONOMER.
- H2O + 5'-xanthylate(2-) <-> xanthosine + phosphate in the intracellular. Xanthosine 5'-phosphate phosphohydrolase (EC 3.1.3.5), encoded by EcHS_A0557 or EcHS_A2440 or EcHS_A2882 or EcHS_A4608 or MetaCyc_GHHI_555_MONOMER or MetaCyc_GHHI_2867_MONOMER or MetaCyc_GHHI_4599_MONOMER.
- hypoxanthine + alpha-D-ribose 1-phosphate(2-) <-> inosine + phosphate in the intracellular. inosine:phosphate alpha-D-ribosyltransferase (EC 2.4.2.1, 2.4.2.15, 2.4.2.44), encoded by EcHS_A4619 or MetaCyc_GHHI_4610_MONOMER.
- H2O + hypoxanthine + NAD(+) <-> H(+) + NADH(2-) + 9H-xanthine in the intracellular. hypoxanthine:NAD+ oxidoreductase (EC 1.1.1.204, 1.17.1.4), encoded by EcHS_A3026 or EcHS_A3027 or EcHS_A3028 or MetaCyc_GHHI_3016_MONOMER or MetaCyc_GHHI_3014_MONOMER or MetaCyc_GHHI_3015_MONOMER.
- H(+) + NADH(2-) + oxalurate <-> (-)-ureidoglycolate + NAD(+) in the intracellular. (S)-Ureidoglycolate:NAD+ oxidoreductase (EC 1.1.1.154), encoded by EcHS_A0591.
- H(+) + NADH(2-) + 7,9-dihydro-1H-purine-2,6,8(3H)-trione <-> 9H-xanthine + H2O + NAD(+) in the intracellular. xanthine:NAD+ oxidoreductase (EC 1.1.1.204, 1.17.1.4), encoded by EcHS_A3026 or EcHS_A3027 or EcHS_A3028.
- H(+) + H2O + guanine <-> NH4(+) + 9H-xanthine in the intracellular. Guanine aminohydrolase (EC 3.5.4.3), encoded by EcHS_A3043 or MetaCyc_GHHI_3031_MONOMER.
- 2 H(+) + H2O + (-)-ureidoglycolate <-> CO(2) + 2 NH4(+) + glyoxylate in the intracellular. (S)-ureidoglycolate amidohydrolase (decarboxylating) (EC 3.5.3.19), encoded by EcHS_A0579 or MetaCyc_GHHI_577_MONOMER.
- 2 H(+) + carbamoyl phosphate(2-) + ADP <-> CO(2) + NH4(+) + ATP in the intracellular. ATP:carbamate phosphotransferase (EC 2.7.2.2), encoded by EcHS_A0383 or EcHS_A0595 or EcHS_A3034 or MetaCyc_GHHI_381_MONOMER or MetaCyc_GHHI_3022_MONOMER or MetaCyc_GHHI_593_MONOMER.
- H2O + hypoxanthine + dioxygen <-> 9H-xanthine + hydrogen peroxide in the intracellular. Hypoxanthine:oxygen oxidoreductase (EC 1.17.1.4, 1.17.3.2, 1.2.3.11), encoded by EcHS_A3026 or EcHS_A3027 or EcHS_A3028.
- hydrogen peroxide + 7,9-dihydro-1H-purine-2,6,8(3H)-trione <-> 9H-xanthine + H2O + dioxygen in the intracellular. Xanthine:oxygen oxidoreductase (EC 1.17.3.2), encoded by EcHS_A3026 or EcHS_A3027 or EcHS_A3028.
- H(+) + oxalurate + NADPH <-> (-)-ureidoglycolate + NADP(+) in the intracellular. (S)-Ureidoglycolate:NADP+ oxidoreductase (EC 1.1.1.154), encoded by EcHS_A0591 or MetaCyc_GHHI_589_MONOMER.
- H2O + allantoate <-> urea + (-)-ureidoglycolate in the intracellular. Allantoate amidinohydrolase (EC 3.5.3.4), no gene assigned.
- H2O + GTP <-> H(+) + diphosphate(3-) + GMP(3-) in the intracellular. GTP diphosphohydrolase (diphosphate-forming) (EC 3.5.4.25, 3.6.1.19, 3.6.1.55, 3.6.1.8, 3.6.1.9), encoded by EcHS_A2925 or EcHS_A3114.
- H(+) + ATP + sulfate <-> diphosphate(3-) + adenosine 5'-phosphosulfate in the intracellular. ATP:sulfate adenylyltransferase (EC 2.7.7.4), encoded by EcHS_A2889 or EcHS_A2890 or MetaCyc_GHHI_2874_MONOMER or MetaCyc_GHHI_2875_MONOMER.
- H(+) + 3'-phosphoadenosine-5'-phosphosulfate + ADP <-> adenosine 5'-phosphosulfate + ATP in the intracellular. ATP:adenylylsulfate 3'-phosphotransferase (EC 2.7.1.25), encoded by EcHS_A2888 or EcHS_A4468 or MetaCyc_GHHI_2873_MONOMER.
- H(+) + diphosphate(3-) + 5'-xanthylate(2-) <-> XTP(3-) + H2O in the intracellular. XTP pyrophosphohydrolase (EC 3.6.1.-, 3.6.1.19), encoded by EcHS_A3114.
- H2O + ATP <-> H(+) + diphosphate(3-) + AMP in the intracellular. ATP diphosphohydrolase (diphosphate-forming) (EC 3.6.1.8, 6.5.1.1, 6.5.1.3), encoded by EcHS_A2925.
- dITP + H2O <-> H(+) + diphosphate(3-) + dIMP in the intracellular. 2'-Deoxyinosine-5'-triphosphate pyrophosphohydrolase (EC 3.6.1.-, 3.6.1.19), encoded by EcHS_A3114.
- diphosphate(3-) + 3',5'-cyclic GMP(1-) <-> GTP in the intracellular. GTP diphosphate-lyase (cyclizing; 3',5'-cyclic-GMP-forming) (EC 4.6.1.1, 4.6.1.2), encoded by EcHS_A4026.
- 5-phosphoribosyl diphosphate + 5-amino-4-imidazolecarboxyamide <-> diphosphate(3-) + 5-amino-1-(5-phospho-D-ribosyl)imidazole-4-carboxamide(2-) in the intracellular. 1-(5'-Phosphoribosyl)-5-amino-4-imidazolecarboxamide:pyrophosphate phosphoribosyltransferase (EC 2.4.2.7), encoded by EcHS_A0546.
- (2S)-2-[5-amino-1-(5-O-phosphonato-beta-D-ribosyl)imidazole-4-carboxamido]succinate <-> 5-amino-1-(5-phospho-D-ribosyl)imidazole-4-carboxamide(2-) + fumarate(2-) in the intracellular. 1-(5'-Phosphoribosyl)-5-amino-4-(N-succinocarboxamide)-imidazole AMP-lyase (EC 4.3.2.2), encoded by EcHS_A1251 or MetaCyc_GHHI_1244_MONOMER.
- H(+) + GTP + ADP <-> ATP + GDP(2-) in the intracellular. ATP:GDP phosphotransferase (EC 2.7.4.6, 2.7.4.8), encoded by EcHS_A2669 or EcHS_A1757 or EcHS_A1947.
- H(+) + H2O + GTP <-> H(+) + GDP(2-) + phosphate in the intracellular. GTP phosphohydrolase (EC 3.6.1.15, 3.6.1.3, 3.6.1.5, 3.6.5.-, 3.6.5.1, 3.6.5.2, 3.6.5.3, 3.6.5.4, 3.6.5.5, 3.6.5.6, 3.6.5.n1), encoded by MetaCyc_GHHI_2124_MONOMER or MetaCyc_GHHI_3372_MONOMER or MetaCyc_GHHI_4407_MONOMER.
- H(+) + (2S)-2-[5-amino-1-(5-O-phosphonato-beta-D-ribosyl)imidazole-4-carboxamido]succinate + ADP + phosphate <-> ATP + L-aspartate(1-) + 5-amino-1-(5-phosphonato-D-ribosyl)imidazole-4-carboxylate in the intracellular. 1-(5-Phosphoribosyl)-5-amino-4-carboxyimidazole:L-aspartate ligase (ADP-forming) (EC 6.3.2.6), encoded by EcHS_A2607 or MetaCyc_GHHI_2590_MONOMER.
- 5-amino-1-(5-phosphonato-D-ribosyl)imidazole-4-carboxylate <-> 5-carboxylatoamino-1-(5-O-phosphonato-D-ribosyl)imidazole(3-) in the intracellular. 5-carboxyamino-1-(5-phospho-D-ribosyl)imidazole carboxymutase (EC 5.4.99.18), encoded by EcHS_A0598 or MetaCyc_GHHI_596_MONOMER.
- ATP + ADP <-> ATP + ADP in the intracellular. ATP:ADP phosphatransferase (EC 2.4.2.12, 2.7.4.6, 3.6.4.10), encoded by EcHS_A2669 or EcHS_A1757 or EcHS_A1947.
- AMP + ATP <-> 2 ADP in the intracellular. ATP:AMP phosphotransferase (EC 2.7.4.3), encoded by EcHS_A0551 or MetaCyc_GHHI_549_MONOMER.
- H(+) + ATP + IDP <-> ITP(3-) + ADP in the intracellular. ATP:IDP phosphotransferase (EC 2.7.4.6), encoded by EcHS_A2669.
- H2O + Allantoin <-> H(+) + allantoate in the intracellular. Allantoin amidohydrolase (EC 3.5.2.5), encoded by EcHS_A0585 or MetaCyc_GHHI_583_MONOMER.
- H(+) + 5-hydroxy-2-oxo-4-ureido-2,5-dihydro-1H-imidazole-5-carboxylate <-> 5-hydroxyisouric acid + H2O in the intracellular. 5-hydroxyisourate amidohydrolase (EC 3.5.2.17), encoded by EcHS_A2071.
- 2 H(+) + guanosine 3',5'-bis(diphosphate) + phosphate <-> H(+) + guanosine 3'-diphosphate 5'-triphosphate + H2O in the intracellular. guanosine 3'-diphosphate 5'-triphosphate 5'-phosphohydrolase (EC 3.6.1.11, 3.6.1.40), encoded by EcHS_A2637 or EcHS_A3995 or MetaCyc_GHHI_3988_MONOMER.
- H(+) + AMP + guanosine 3'-diphosphate 5'-triphosphate <-> ATP + GTP in the intracellular. ATP:GTP 3'-diphosphotransferase (EC 2.7.6.5), encoded by EcHS_A2928 or MetaCyc_GHHI_2912_MONOMER.
- 2 H(+) + 2 ADP <-> P(1),P(4)-bis(5'-adenosyl) tetraphosphate(4-) + H2O in the intracellular. P1,P4-bis(5'-adenosyl)-tetraphosphate nucleotidebisphosphohydrolase (EC 3.6.1.41), encoded by EcHS_A0055 or MetaCyc_GHHI_54_MONOMER.
- H2O + 2',3'-cyclic GMP <-> H(+) + 3'-GMP in the intracellular. 2',3'-Cyclic GMP 3'-nucleotidohydrolase (EC 3.1.4.16), encoded by EcHS_A4467.
- H2O + 2',3'-cyclic AMP <-> H(+) + 3'-AMP in the intracellular. 2',3'-Cyclic AMP 3'-nucleotidohydrolase (EC 3.1.4.16), encoded by EcHS_A4467.
- H2O + ATP <-> H(+) + ADP + phosphate in the intracellular. ATP phosphohydrolase (EC 3.6.3.6), encoded by EcHS_A2925 or MetaCyc_GHHI_1065_MONOMER or MetaCyc_GHHI_2235_MONOMER or MetaCyc_GHHI_3955_MONOMER or MetaCyc_GHHI_4402_MONOMER or MetaCyc_GHHI_4524_MONOMER.
- dIDP + ATP <-> dITP + ADP in the intracellular. ATP:dIDP phosphotransferase (EC 2.7.4.6), encoded by EcHS_A2669.
- H(+) + AMP + ADP <-> adenosine + ATP in the intracellular. ATP:adenosine 5'-phosphotransferase (EC 2.7.1.20, 2.7.1.74), encoded by EcHS_A0557 or EcHS_A2440 or EcHS_A2882 or EcHS_A4608.
- adenosine + phosphate <-> AMP + H2O in the intracellular. Adenosine 5'-monophosphate phosphohydrolase (EC 3.1.3.1, 3.1.3.2, 3.1.3.31, 3.1.3.5, 3.1.3.6, 3.6.1.11, 3.6.1.5, 3.6.1.9), encoded by EcHS_A0557 or EcHS_A2440 or EcHS_A2882 or EcHS_A4608 or MetaCyc_GHHI_555_MONOMER or MetaCyc_GHHI_2867_MONOMER or MetaCyc_GHHI_4599_MONOMER.
- oxalurate + phosphate <-> carbamoyl phosphate(2-) + oxamate in the intracellular. Carbamoyl-phosphate:oxamate carbamoyltransferase (EC 2.1.3.5), no gene assigned.

Genes: EcHS_A1757, EcHS_A1947, EcHS_A2669, EcHS_A1781, MetaCyc_GHHI_1747_MONOMER, MetaCyc_GHHI_1939_MONOMER, EcHS_A1312, MetaCyc_GHHI_1304_MONOMER, EcHS_A4618, EcHS_A0735, MetaCyc_GHHI_4609_MONOMER, EcHS_A2374, EcHS_A2375, EcHS_A2811, EcHS_A2812, EcHS_A0589, MetaCyc_GHHI_587_MONOMER, EcHS_A0590, MetaCyc_GHHI_588_MONOMER, EcHS_A0591, MetaCyc_GHHI_589_MONOMER, EcHS_A2463, MetaCyc_GHHI_2449_MONOMER, EcHS_A4239, MetaCyc_GHHI_4233_MONOMER, EcHS_A1941, EcHS_A2635, EcHS_A4240, MetaCyc_GHHI_2616_MONOMER, EcHS_A2634, MetaCyc_GHHI_2615_MONOMER, MetaCyc_GHHI_4234_MONOMER, EcHS_A1251, MetaCyc_GHHI_1244_MONOMER, EcHS_A2607, MetaCyc_GHHI_2590_MONOMER, EcHS_A3356, EcHS_A4026, MetaCyc_GHHI_3223_MONOMER, MetaCyc_GHHI_4020_MONOMER, EcHS_A3489, EcHS_A3860, EcHS_A4220, EcHS_A4221, EcHS_A4492, EcHS_A0186, EcHS_A0218, EcHS_A0547, EcHS_A0692, EcHS_A1221, EcHS_A1933, EcHS_A3914, EcHS_A4088, EcHS_A4515, EcHS_A4606, MetaCyc_GHHI_2650_MONOMER, MetaCyc_GHHI_2361_MONOMER, MetaCyc_GHHI_2362_MONOMER, MetaCyc_GHHI_2795_MONOMER, MetaCyc_GHHI_2796_MONOMER, MetaCyc_GHHI_2913_MONOMER, EcHS_A0551, MetaCyc_GHHI_549_MONOMER, EcHS_A4420, MetaCyc_GHHI_4412_MONOMER, EcHS_A0557, EcHS_A2440, EcHS_A2882, EcHS_A4608, MetaCyc_GHHI_555_MONOMER, MetaCyc_GHHI_2867_MONOMER, MetaCyc_GHHI_4599_MONOMER, EcHS_A0546, MetaCyc_GHHI_544_MONOMER, EcHS_A1698, MetaCyc_GHHI_1688_MONOMER, EcHS_A4619, MetaCyc_GHHI_4610_MONOMER, EcHS_A2105, MetaCyc_GHHI_2094_MONOMER, EcHS_A0554, MetaCyc_GHHI_552_MONOMER, EcHS_A3878, MetaCyc_GHHI_3872_MONOMER, EcHS_A0109, MetaCyc_GHHI_108_MONOMER, EcHS_A2659, MetaCyc_GHHI_2639_MONOMER, EcHS_A2658, MetaCyc_GHHI_2638_MONOMER, EcHS_A0129, MetaCyc_GHHI_128_MONOMER, EcHS_A2298, EcHS_A0265, MetaCyc_GHHI_265_MONOMER, EcHS_A3859, MetaCyc_GHHI_3853_MONOMER, EcHS_A3043, MetaCyc_GHHI_3031_MONOMER, EcHS_A0585, MetaCyc_GHHI_583_MONOMER, EcHS_A0579, MetaCyc_GHHI_577_MONOMER, EcHS_A2071, EcHS_A3861, MetaCyc_GHHI_3855_MONOMER, EcHS_A2637, EcHS_A3995, MetaCyc_GHHI_3988_MONOMER, EcHS_A2928, MetaCyc_GHHI_2912_MONOMER, EcHS_A0055, MetaCyc_GHHI_54_MONOMER, EcHS_A2889, EcHS_A2890, MetaCyc_GHHI_2874_MONOMER, MetaCyc_GHHI_2875_MONOMER, EcHS_A2888, EcHS_A4468, MetaCyc_GHHI_2873_MONOMER, EcHS_A3026, EcHS_A3027, EcHS_A3028, MetaCyc_GHHI_3016_MONOMER, MetaCyc_GHHI_3014_MONOMER, MetaCyc_GHHI_3015_MONOMER, EcHS_A2710, MetaCyc_GHHI_2695_MONOMER, EcHS_A2925, EcHS_A3114, EcHS_A4467, EcHS_A0164, MetaCyc_GHHI_163_MONOMER, MetaCyc_GHHI_1065_MONOMER, MetaCyc_GHHI_2235_MONOMER, MetaCyc_GHHI_3955_MONOMER, MetaCyc_GHHI_4402_MONOMER, MetaCyc_GHHI_4524_MONOMER, EcHS_A3212, EcHS_A3592, MetaCyc_GHHI_3203_MONOMER, MetaCyc_GHHI_3588_MONOMER, EcHS_A0383, EcHS_A0595, EcHS_A3034, MetaCyc_GHHI_381_MONOMER, MetaCyc_GHHI_3022_MONOMER, MetaCyc_GHHI_593_MONOMER, EcHS_A0597, MetaCyc_GHHI_595_MONOMER, EcHS_A0598, MetaCyc_GHHI_596_MONOMER, MetaCyc_GHHI_1565_MONOMER, MetaCyc_GHHI_3201_MONOMER, MetaCyc_GHHI_2124_MONOMER, MetaCyc_GHHI_3372_MONOMER, MetaCyc_GHHI_4407_MONOMER

Subsystem: Purine metabolism